Purine synthesis in Bacteroides sp. 3_1_33FAA
Subsystem of AGORA 1.03 Bacteroides sp. 3_1_33FAA, a genome-scale metabolic model of Bacteroides sp. 3_1_33FAA. It holds 12 reactions and 12 genes.

1. adenylsuccinate lyase, EC 4.3.2.2
   N6-(1,2-Dicarboxyethyl)-AMP <-> AMP + Fumarate  (cytosol)
   Genes: 457391.3.peg.4334

2. adenylosuccinate lyase, EC 4.3.2.2
   (S)-2-[5-Amino-1-(5-phospho-D-ribosyl)imidazole-4-carboxamido]succinate <-> 5-Amino-1-(5-Phospho-D-ribosyl)imidazole-4-carboxamide + Fumarate  (cytosol)
   Genes: 457391.3.peg.4334

3. Phosphoribosylaminoimidazolecarboxamide Formyltransferase, EC 2.1.2.3
   10-Formyltetrahydrofolate + 5-Amino-1-(5-Phospho-D-ribosyl)imidazole-4-carboxamide <-> 5-Formamido-1-(5-phospho-D-ribosyl)imidazole-4-carboxamide + 5,6,7,8-Tetrahydrofolate  (cytosol)
   Genes: 457391.3.peg.3416 or 457391.3.peg.4402

4. IMP Cyclohydrolase, EC 2.1.2.3, 3.5.4.10
   H2O + IMP <-> 5-Formamido-1-(5-phospho-D-ribosyl)imidazole-4-carboxamide  (cytosol)
   Genes: 457391.3.peg.3416

5. Glutamine Phosphoribosyldiphosphate Amidotransferase, EC 2.4.2.14
   L-glutamine + H2O + 5-Phospho-alpha-D-ribose 1-diphosphate -> L-glutamate(1-) + Diphosphate + 5-Phospho-beta-D-ribosylamine  (cytosol)
   Genes: 457391.3.peg.1571 or 457391.3.peg.4073

6. phosphoribosylglycinamide synthetase
   ATP + Glycine + 5-Phospho-beta-D-ribosylamine -> ADP + N1-(5-Phospho-D-ribosyl)glycinamide + H+ + phosphate  (cytosol)
   Genes: 457391.3.peg.1994

7. phosphoribosylglycinamide formyltransferase, irreversible
   10-Formyltetrahydrofolate + N1-(5-Phospho-D-ribosyl)glycinamide -> N2-Formyl-N1-(5-phospho-D-ribosyl)glycinamide + H+ + 5,6,7,8-Tetrahydrofolate  (cytosol)
   Genes: 457391.3.peg.2053 or 457391.3.peg.241

8. Phosphoribosylformylglycinamidine Synthase, EC 6.3.5.3
   ATP + N2-Formyl-N1-(5-phospho-D-ribosyl)glycinamide + L-glutamine + H2O -> ADP + 2-(Formamido)-N1-(5-phospho-D-ribosyl)acetamidine + L-glutamate(1-) + H+ + phosphate  (cytosol)
   Genes: 457391.3.peg.1181

9. phosphoribosylaminoimidazole synthase, EC 6.3.3.1
   ATP + 2-(Formamido)-N1-(5-phospho-D-ribosyl)acetamidine -> ADP + 5-amino-1-(5-phospho-D-ribosyl)imidazole + 2 H+ + phosphate  (cytosol)
   Genes: 457391.3.peg.1195

10. Phosphoribosylaminoimidazole carboxylase
   5-amino-1-(5-phospho-D-ribosyl)imidazole + ATP + Bicarbonate -> 5-amino-1-(5-phospho-D-ribosyl)imidazole-4-carboxylate + ADP + H+ + phosphate  (cytosol)
   Genes: 457391.3.peg.3344

11. phosphoribosylaminoimidazolesuccinocarboxamide synthase, EC 6.3.2.6
   5-amino-1-(5-phospho-D-ribosyl)imidazole-4-carboxylate + L-aspartate(1-) + ATP -> (S)-2-[5-Amino-1-(5-phospho-D-ribosyl)imidazole-4-carboxamido]succinate + ADP + H+ + phosphate  (cytosol)
   Genes: 457391.3.peg.527

12. GAR transformylase-T, EC 2.1.2, 2.1.2.-
   ATP + Formate + N1-(5-Phospho-D-ribosyl)glycinamide -> ADP + N2-Formyl-N1-(5-phospho-D-ribosyl)glycinamide + H+ + phosphate  (cytosol)
   Genes: 457391.3.peg.241